Enterobacter-Hormaechei (paromita98/RECONSTRUCTION-OF-GENOME-SCALE-METABOLIC-MODEL): starch degradation V
Organism: Enterobacter hormaechei
12 reactions and 5 genes.

- Ribose 1-phosphate ⇌ ribose-5-phosphate in the cytosol. D-Ribose 1,5-phosphomutase (EC 5.4.2.7, 2.7.5.6), encoded by NZ_CP035385_1_3083795_3082434 or NZ_CP035385_1_3094899_3093532 or NZ_CP035385_1_621219_622439.
- alpha-D-Hexose 1-phosphate ⇌ alpha-D-Hexose 6-phosphate in the cytosol. alpha-D-Hexose 1-phosphate 1,6-phosphomutase (EC 5.4.2.2, 2.7.5.1), encoded by NZ_CP035385_1_3083795_3082434 or NZ_CP035385_1_3094899_3093532.
- Phosphate + Starch → Glucose-1-phosphate + Amylose in the cytosol. 1,4-alpha-D-Glucan:orthophosphate alpha-D-glucosyltransferase (EC 2.4.1.1), encoded by NZ_CP035385_1_4444149_4441936 or NZ_CP035385_1_4453953_4451557.
- Glucose-1-phosphate ⇌ D-glucose-6-phosphate in the cytosol. alpha-D-Glucose 1-phosphate 1,6-phosphomutase (EC 5.4.2.2, 2.7.5.1), encoded by NZ_CP035385_1_3083795_3082434 or NZ_CP035385_1_3094899_3093532.
- Phosphate + branching glycogen ⇌ Glucose-1-phosphate + glycogen(n-1)branch in the cytosol. glycogen phosphorylase (EC 2.4.1.1), encoded by NZ_CP035385_1_4444149_4441936 or NZ_CP035385_1_4453953_4451557.
- Glucose-1-phosphate ⇌ beta-D-Glucose 6-phosphate in the cytosol. alpha-D-glucose 1,6-phosphomutase (EC 5.4.2.2, 2.7.5.1), encoded by NZ_CP035385_1_3083795_3082434 or NZ_CP035385_1_3094899_3093532.
- Maltose + Amylotriose ⇌ D-Glucose + Maltotetraose in the cytosol. Amylomaltase (maltotriose) (EC 2.4.1.25, 2.4.1.3), no gene assigned.
- Maltose + Maltotetraose ⇌ D-Glucose + Maltopentaose in the cytosol. Amylomaltase (maltotetraose) (EC 2.4.1.25, 2.4.1.3), no gene assigned.
- Maltose + Maltopentaose ⇌ D-Glucose + Maltohexaose in the cytosol. Amylomaltase (maltopentaose) (EC 2.4.1.25, 2.4.1.3), no gene assigned.
- Maltose + Maltohexaose ⇌ D-Glucose + Maltoheptaose in the cytosol. Amylomaltase (maltohexaose) (EC 2.4.1.25, 2.4.1.3), no gene assigned.
- Ribose 1-phosphate ⇌ alpha-D-Ribose 5-phosphate in the cytosol. D-Ribose 1,5-phosphomutase (EC 5.4.2.7, 2.7.5.6), encoded by NZ_CP035385_1_3083795_3082434 or NZ_CP035385_1_3094899_3093532 or NZ_CP035385_1_621219_622439.
- Phosphate + Dextrin → Glucose-1-phosphate + Amylose in the cytosol. R06185 (EC 2.4.1.1), encoded by NZ_CP035385_1_4444149_4441936 or NZ_CP035385_1_4453953_4451557.

Genes: NZ_CP035385_1_3083795_3082434, NZ_CP035385_1_3094899_3093532, NZ_CP035385_1_621219_622439, NZ_CP035385_1_4444149_4441936, NZ_CP035385_1_4453953_4451557